One subsystem of Lreu_DSM200016 (Lactobacillus_reuteri_MM41A_GEM), a genome-scale metabolic model of Limosilactobacillus reuteri: 3 reactions and 5 genes.
The model file names no subsystems; reactions are grouped by the subsystem or pathway that their identifiers have in BiGG, VMH, KEGG or MetaCyc, so a group may be only a fragment of its pathway.

1. Adenylate kinase (Inorganic triphosphate), EC 2.7.4.3
   AMP + Inorganic triphosphate <=> ADP + Diphosphate  (cytosol)
   Genes: LREU_RS07670
   MetaNetX MNXR95451

2. CTP synthase  NH3, EC 6.3.4.2
   ATP + Ammonium + UTP => ADP + CTP + 2 H+ + Phosphate  (cytosol)
   Genes: LREU_RS01180 or LREU_RS10070
   Rhea 16597, 16598; KEGG R00571; MetaNetX MNXR96944

3. Dihydoorotic acid dehydrogenase NAD
   (S)-Dihydroorotate + Nicotinamide adenine dinucleotide => H+ + Nicotinamide adenine dinucleotide - reduced + Orotate  (cytosol)
   Genes: LLMG_RS05610_missing and LREU_RS00630 Closed in the default model.

Genes: LREU_RS07670, LREU_RS01180, LREU_RS10070, LLMG_RS05610_missing, LREU_RS00630

Subsystem: Nucleotide Metabolism